One subsystem of 37923.24 (emmamglass/ProbioticsAndWomensHealth), a genome-scale metabolic model of Rothia kristinae: 15 reactions and 17 genes.
The model file names no subsystems; reactions are grouped by the subsystem or pathway that their identifiers have in BiGG, VMH, KEGG or MetaCyc, so a group may be only a fragment of its pathway.
The model names genes by KEGG entries, such as lxy:O159_27230. These are probably homologs, not this organism's own genes.

1. D-Glucoside glucohydrolase, EC 3.2.1.21
   D-Glucoside + H2O ⇌ ROH + D-Glucose  (cytosol)
   Genes: lxy:O159_27230 or salh:HMF8227_00894 or mfol:DXT68_14260

2. Alpha,Alpha-Trehalase (Vacuolar), EC 3.2.1.28
   H2O + TRHL ⇌ 2 D-Glucose  (cytosol)
   Genes: nno:NONO_c48990

3. Cellobiose Glucohydrolase, EC 3.2.1.21
   CELB + H2O ⇌ 2 beta-D-Glucose  (cytosol)
   Genes: lxy:O159_27230 or salh:HMF8227_00894 or mfol:DXT68_14260

4. R06212, EC 2.7.1.69
   Sucrose + Protein N-pros-phosphohistidine ⇌ 6-Phosphosucrose + Protein histidine  (cytosol)
   Genes: asan:AWM72_03615 or rter:IDM49_03070

5. Beta-Fructofuranosidase, EC 3.2.1.26
   H2O + 6-Phosphosucrose ⇌ D-glucose-6-phosphate + D-Fructose  (cytosol)
   Genes: rdn:HMPREF0733_10340

6. rxn11965, EC 2.7.1.69
   TRHL + Protein N-pros-phosphohistidine ⇌ Trehalose 6-phosphate + Protein histidine  (cytosol)
   Genes: enr:H650_08010 or vim:GWK91_10035

7. Udpglucose:D-Glucose-6-Phosphate 1-Alpha-D-Glucosyltransferase, Nucleus, EC 2.4.1.15
   UDP-glucose + 6-O-phosphonato-alpha-D-glucopyranose ⇌ Trehalose 6-phosphate + UDP  (cytosol)
   Genes: agy:ATC03_08025

8. R06228, EC 3.1.3.12
   H2O + Trehalose 6-phosphate ⇌ TRHL + Phosphate  (cytosol)
   Genes: agy:ATC03_08025 or mmv:MYCMA_12645

9. Alpha,Alpha-Trehalose-6-Phosphate Phosphoglucohydrolase, EC 3.2.1.122
   H2O + Trehalose 6-phosphate ⇌ ALPHA-D-GLUCOSE + 6-O-phosphonato-alpha-D-glucopyranose  (cytosol)
   Genes: asla:NCTC11923_02319

10. R06088, EC 3.2.1.20, 3.2.1.26, 3.2.1.48
   H2O + Sucrose ⇌ ALPHA-D-GLUCOSE + FRUCTOSE  (cytosol)
   Genes: rdn:HMPREF0733_10340 or dco:SAMEA4475696_1400 or rter:IDM49_10580

11. maltose glucohydrolase, EC 3.2.1.20
   Maltose + H2O ⇌ 2 ALPHA-D-GLUCOSE  (cytosol)
   Genes: dco:SAMEA4475696_1400 or rter:IDM49_10580

12. Hexokinase, EC 2.7.1.1, 2.7.1.4
   FRUCTOSE + ATP ⇌ ADP + H+ + 6-O-phosphonato-beta-D-fructofuranose  (cytosol)
   Genes: kfv:AS188_05785

13. Protein-N(pai)-phosphohistidine:sugar N(pai)-phosphotransferase, EC 2.7.1.69
   Maltose + Protein N-pros-phosphohistidine ⇌ maltose-6-phosphate + Protein histidine  (cytosol)
   Genes: enr:H650_08010

14. 1,4-alpha-D-Glucan:orthophosphate alpha-D-glucosyltransferase, EC 2.4.1.1
   Amylose + Glucose-1-phosphate ⇌ Starch + Phosphate  (cytosol)
   Genes: mlu:Mlut_11750

15. beta-D-Glucose 1-phosphate 1,6-phosphomutase, EC 5.4.2.6
   beta-D-Glucose 1-phosphate ⇌ beta-D-Glucose 6-phosphate  (cytosol)
   Genes: metu:GNH96_04160

Subsystem: Starch and sucrose metabolism